AGORA2 Enterococcus faecalis SF24397, a genome-scale metabolic model of Enterococcus faecalis SF24397: subsystems with one or two reactions

Benzoate degradation
- 2-Hydroxymuconate ⇌ 4-Oxalocrotonate in the cytosol. 4-oxalocrotonate tautomerase (EC 5.3.2.6), encoded by UCA_RS15175.

Aminobenzoate degradation
- 4-nitrophenyl phosphate(2-) + H2O → H+ + phosphate + 4-Hydroxynitrobenzene, p-Nitrophenol in the cytosol. 4-Nitrophenyl phosphate phosphohydrolase (EC 3.1.3.1, 3.1.3.2, 3.1.3.41), encoded by UCA_RS16015.

Ascorbate and aldarate metabolism
- L-ascorbate-6-phosphate + H2O → 3-keto-L-gulonate-6-phosphate + H+ in the cytosol. L-ascorbate 6-phosphate lactonase (EC 3.1.1.-), encoded by UCA_RS07905.

Beta-alanine metabolism
- L-aspartate + H+ → beta-alanine + CO2 in the cytosol. Aspartate 1-Decarboxylase (EC 4.1.1.11, 4.1.1.15), encoded by 1158618.3.1796.peg.

Biotin metabolism
- Holocarboxylase (biotin covalent bound to Lys residue of apoC) + ATP + Bicarbonate → ADP + Carboxybiotin-carboxyl-carrier protein + H+ + phosphate in the cytosol. biotin-carboxyl-carrier-protein:carbon-dioxide ligase (ADP-forming), encoded by unknown gene and UCA_RS17180 and UCA_RS15260 and UCA_RS15270.

Nucleotide sugar metabolism
- dTTP + D-Glucose 1-phosphate + H+ → dTDP-glucose(2-) + Diphosphate in the cytosol. Glucose-1-Phosphate Thymidylyltransferase (EC 2.7.7.24), encoded by UCA_RS12160.
- dTDP-glucose(2-) → dTDP-4-dehydro-6-deoxy-alpha-D-glucose(2-) + H2O in the cytosol. DTDPglucose 4, 6-Dehydratase (EC 4.2.1.46), encoded by UCA_RS12065 or UCA_RS12150.

Heparan sulfate degradation
- H2O + Lactulose → D-Fructose + D-Galactose in the cytosol. B-galactosidase (Lactulose), encoded by 1158618.3.1789_15.peg or 1158618.3.842_15.peg.

tRNA Charging
- L-Glutamyl-tRNA(Glu) + H+ + NADPH → L-Glutamate 1-semialdehyde + NADP+ + tRNA (Glu) in the cytosol. glutamyl-tRNA reductase (EC 1.2.1.70), no gene assigned.
- ATP + L-glutamate + tRNA (Glu) → AMP + L-Glutamyl-tRNA(Glu) + Diphosphate in the cytosol. Glutamyl-tRNA synthetase (EC 6.1.1.17), encoded by UCA_RS18130.

Tetrahydrobiopterin metabolism
- GTP + H2O → 7,8-dihydroneopterin 3-triphosphate(4-) + Formate + H+ in the cytosol. GTP Cyclohydrolase I (EC 3.5.4.16), encoded by 1158618.3.3013_1.peg.

Miscellaneous
- CO2 + H2O ⇌ H+ + Bicarbonate in the cytosol. Carboxylic Acid Dissociation (EC 4.2.1.1), no gene assigned.

Selenoamino acid metabolism
- H2O + selenomethionine ⇌ 2-Oxobutanoate + Methaneselenol + Ammonium in the cytosol. Cystathionine Gamma-Lyase (EC 4.4.1.1), encoded by 1158618.3.407.peg.
- ATP + H2O + Selenide → AMP + phosphate + Selenophosphate in the cytosol. Selenophosphate Synthase (EC 2.7.9.3), encoded by UCA_RS13545.

Biosynthesis of siderophore group nonribosomal peptides
- H2O + Isochorismate → 2,3-Dihydro-2,3-dihydroxybenzoate + Pyruvate in the cytosol. isochorismatase (EC 3.3.2.1), encoded by UCA_RS16520.

Unassigned
- H+ + Oxaloacetate → CO2 + Pyruvate in the cytosol. Oxaloacetate Decarboxylase (EC 1.1.1.38, 1.1.1.40, 4.1.1.-, 4.1.1.3), encoded by UCA_RS17845 or UCA_RS17885 or UCA_RS17880 or UCA_RS17840.
- ATP + D-glycerate → 3-Phospho-D-glycerate + ADP + H+ in the cytosol. ATP:(R)-Glycerate 3-Phosphotransferase Ec:2.7.1.31, encoded by UCA_RS13905.

Oxidative phosphorylation
- H2O + Diphosphate → H+ + 2 phosphate in the cytosol. Inorganic Diphosphatase (EC 3.6.1.1), encoded by UCA_RS09960.

Lipoate metabolism
- ATP + Lipoate ⇌ lipoyl-AMP(1-) + Diphosphate in the cytosol. RE1944 (EC 2.3.1.65), encoded by UCA_RS14880 or UCA_RS05525.

Lipopolysaccharide biosynthesis
- dTDP-4-dehydro-6-deoxy-L-mannose(2-) + H+ + NADPH ⇌ dTDP-L-rhamnose + NADP+ in the cytosol. dTDP-4-dehydrorhamnose reductase, reversible (EC 1.1.1.133), encoded by UCA_RS12145.

Others
- H2O + Peptide-L-methionine + Oxidized thioredoxin ⇌ Peptide-L-methionine (R)-S-oxide + Reduced thioredoxin in the cytosol. Peptide-methionine thioredoxin-disulfide S-oxidoreductase, encoded by UCA_RS16865.

Sulfur metabolism
- H+ + NADPH + Oxidized thioredoxin ⇌ NADP+ + Reduced thioredoxin in the cytosol. Thioredoxin reductase (EC 1.8.1.9), encoded by UCA_RS15370 or UCA_RS08990.